Metabolic pathways - Salmonella enterica subsp. enterica serovar Typhimurium SL1344 (part 1 of 10)
KEGG pathway sey01100
Organism: Salmonella enterica subsp. enterica serovar Typhimurium SL1344 (Prokaryotes > Bacteria > Enterobacteria > Salmonella)
Genes are placed on KEGG's reference pathway by orthology. The organism may not use every step.
Class: Pathway map

Fatty acid biosynthesis, elongation (module M00083, complete in this genome)
(1) Acetyl-[acyl-carrier protein] + Malonyl-[acyl-carrier protein] <=> Acetoacetyl-[acp]. Acetyl-[acyl-carrier protein] + Malonyl-[acyl-carrier protein] <=> Acetoacetyl-[acp] + CO2 + Acyl-carrier protein (R04355, EC 2.3.1.179, 2.3.1.41). Catalysed by 3-oxoacyl-[acyl-carrier-protein] synthase I: fabB (SL1344_2347); 3-oxoacyl-[acyl-carrier-protein] synthase II: fabF (SL1344_1134).
(2) Acetoacetyl-[acp] <=> (3R)-3-Hydroxybutanoyl-[acyl-carrier protein]. (3R)-3-Hydroxybutanoyl-[acyl-carrier protein] + NADP+ <=> Acetoacetyl-[acp] + NADPH + H+ (R04533, EC 1.1.1.100). Catalysed by 3-oxoacyl-[acyl-carrier protein] reductase: fabG (SL1344_1132).
(3) (3R)-3-Hydroxybutanoyl-[acyl-carrier protein] <=> But-2-enoyl-[acyl-carrier protein]. (3R)-3-Hydroxybutanoyl-[acyl-carrier protein] <=> But-2-enoyl-[acyl-carrier protein] + H2O (R04428, EC 4.2.1.59). Catalysed by 3-hydroxyacyl-[acyl-carrier protein] dehydratase / trans-2-decenoyl-[acyl-carrier protein] isomerase: fabA (SL1344_1007); 3-hydroxyacyl-[acyl-carrier-protein] dehydratase: fabZ (SL1344_0228).
(4) But-2-enoyl-[acyl-carrier protein] <=> Butyryl-[acp]. Butyryl-[acp] + NAD+ <=> But-2-enoyl-[acyl-carrier protein] + NADH + H+ (R04429, EC 1.3.1.9). Catalysed by enoyl-[acyl-carrier protein] reductase I: fabI (SL1344_1631). Alternatively: Butyryl-[acp] + NADP+ <=> But-2-enoyl-[acyl-carrier protein] + NADPH + H+ (R04430, EC 1.3.1.10). Catalysed by enoyl-[acyl-carrier protein] reductase I: fabI.
(5) Butyryl-[acp] + Malonyl-[acyl-carrier protein] <=> 3-Oxohexanoyl-[acp]. Butyryl-[acp] + Malonyl-[acyl-carrier protein] <=> 3-Oxohexanoyl-[acp] + CO2 + Acyl-carrier protein (R04952, EC 2.3.1.179, 2.3.1.41). Catalysed by 3-oxoacyl-[acyl-carrier-protein] synthase I: fabB; 3-oxoacyl-[acyl-carrier-protein] synthase II: fabF.
(6) 3-Oxohexanoyl-[acp] <=> (3R)-3-Hydroxyhexanoyl-[acyl-carrier protein]. (3R)-3-Hydroxyhexanoyl-[acyl-carrier protein] + NADP+ <=> 3-Oxohexanoyl-[acp] + NADPH + H+ (R04953, EC 1.1.1.100). Catalysed by 3-oxoacyl-[acyl-carrier protein] reductase: fabG.
(7) (3R)-3-Hydroxyhexanoyl-[acyl-carrier protein] <=> trans-Hex-2-enoyl-[acp]. (3R)-3-Hydroxyhexanoyl-[acyl-carrier protein] <=> trans-Hex-2-enoyl-[acp] + H2O (R04954, EC 4.2.1.59). Catalysed by 3-hydroxyacyl-[acyl-carrier protein] dehydratase / trans-2-decenoyl-[acyl-carrier protein] isomerase: fabA; 3-hydroxyacyl-[acyl-carrier-protein] dehydratase: fabZ.
(8) trans-Hex-2-enoyl-[acp] <=> Hexanoyl-[acp]. Hexanoyl-[acp] + NAD+ <=> trans-Hex-2-enoyl-[acp] + NADH + H+ (R04955, EC 1.3.1.9). Catalysed by enoyl-[acyl-carrier protein] reductase I: fabI. Alternatively: Hexanoyl-[acp] + NADP+ <=> trans-Hex-2-enoyl-[acp] + NADPH + H+ (R04956, EC 1.3.1.10). Catalysed by enoyl-[acyl-carrier protein] reductase I: fabI.
(9) Hexanoyl-[acp] + Malonyl-[acyl-carrier protein] <=> 3-Oxooctanoyl-[acp]. Hexanoyl-[acp] + Malonyl-[acyl-carrier protein] <=> 3-Oxooctanoyl-[acp] + CO2 + Acyl-carrier protein (R04957, EC 2.3.1.179, 2.3.1.41). Catalysed by 3-oxoacyl-[acyl-carrier-protein] synthase I: fabB; 3-oxoacyl-[acyl-carrier-protein] synthase II: fabF.
(10) 3-Oxooctanoyl-[acp] <=> (3R)-3-Hydroxyoctanoyl-[acyl-carrier protein]. (3R)-3-Hydroxyoctanoyl-[acyl-carrier protein] + NADP+ <=> 3-Oxooctanoyl-[acp] + NADPH + H+ (R04536, EC 1.1.1.100). Catalysed by 3-oxoacyl-[acyl-carrier protein] reductase: fabG.
(11) (3R)-3-Hydroxyoctanoyl-[acyl-carrier protein] <=> trans-Oct-2-enoyl-[acp]. (3R)-3-Hydroxyoctanoyl-[acyl-carrier protein] <=> trans-Oct-2-enoyl-[acp] + H2O (R04537, EC 4.2.1.59). Catalysed by 3-hydroxyacyl-[acyl-carrier protein] dehydratase / trans-2-decenoyl-[acyl-carrier protein] isomerase: fabA; 3-hydroxyacyl-[acyl-carrier-protein] dehydratase: fabZ.
(12) trans-Oct-2-enoyl-[acp] <=> Octanoyl-[acp]. Octanoyl-[acp] + NAD+ <=> trans-Oct-2-enoyl-[acp] + NADH + H+ (R04958, EC 1.3.1.9). Catalysed by enoyl-[acyl-carrier protein] reductase I: fabI. Alternatively: Octanoyl-[acp] + NADP+ <=> trans-Oct-2-enoyl-[acp] + NADPH + H+ (R04959, EC 1.3.1.10). Catalysed by enoyl-[acyl-carrier protein] reductase I: fabI.
(13) Octanoyl-[acp] + Malonyl-[acyl-carrier protein] <=> 3-Oxodecanoyl-[acp]. Octanoyl-[acp] + Malonyl-[acyl-carrier protein] <=> 3-Oxodecanoyl-[acp] + CO2 + Acyl-carrier protein (R04960, EC 2.3.1.179, 2.3.1.41). Catalysed by 3-oxoacyl-[acyl-carrier-protein] synthase I: fabB; 3-oxoacyl-[acyl-carrier-protein] synthase II: fabF.
(14) 3-Oxodecanoyl-[acp] <=> (3R)-3-Hydroxydecanoyl-[acyl-carrier protein]. (3R)-3-Hydroxydecanoyl-[acyl-carrier protein] + NADP+ <=> 3-Oxodecanoyl-[acp] + NADPH (R04534, EC 1.1.1.100). Catalysed by 3-oxoacyl-[acyl-carrier protein] reductase: fabG.
(15) (3R)-3-Hydroxydecanoyl-[acyl-carrier protein] <=> trans-Dec-2-enoyl-[acp]. (3R)-3-Hydroxydecanoyl-[acyl-carrier protein] <=> trans-Dec-2-enoyl-[acp] + H2O (R04535, EC 4.2.1.59). Catalysed by 3-hydroxyacyl-[acyl-carrier protein] dehydratase / trans-2-decenoyl-[acyl-carrier protein] isomerase: fabA; 3-hydroxyacyl-[acyl-carrier-protein] dehydratase: fabZ.
(16) trans-Dec-2-enoyl-[acp] <=> Decanoyl-[acp]. Decanoyl-[acp] + NAD+ <=> trans-Dec-2-enoyl-[acp] + NADH + H+ (R04961, EC 1.3.1.9). Catalysed by enoyl-[acyl-carrier protein] reductase I: fabI. Alternatively: Decanoyl-[acp] + NADP+ <=> trans-Dec-2-enoyl-[acp] + NADPH + H+ (R04962, EC 1.3.1.10). Catalysed by enoyl-[acyl-carrier protein] reductase I: fabI.
(17) Decanoyl-[acp] + Malonyl-[acyl-carrier protein] <=> 3-Oxododecanoyl-[acp]. Decanoyl-[acp] + Malonyl-[acyl-carrier protein] <=> 3-Oxododecanoyl-[acp] + CO2 + Acyl-carrier protein (R04963, EC 2.3.1.179, 2.3.1.41). Catalysed by 3-oxoacyl-[acyl-carrier-protein] synthase I: fabB; 3-oxoacyl-[acyl-carrier-protein] synthase II: fabF.
(18) 3-Oxododecanoyl-[acp] <=> (3R)-3-Hydroxydodecanoyl-[acyl-carrier protein]. (3R)-3-Hydroxydodecanoyl-[acyl-carrier protein] + NADP+ <=> 3-Oxododecanoyl-[acp] + NADPH + H+ (R04964, EC 1.1.1.100). Catalysed by 3-oxoacyl-[acyl-carrier protein] reductase: fabG.
(19) (3R)-3-Hydroxydodecanoyl-[acyl-carrier protein] <=> trans-Dodec-2-enoyl-[acp]. (3R)-3-Hydroxydodecanoyl-[acyl-carrier protein] <=> trans-Dodec-2-enoyl-[acp] + H2O (R04965, EC 4.2.1.59). Catalysed by 3-hydroxyacyl-[acyl-carrier protein] dehydratase / trans-2-decenoyl-[acyl-carrier protein] isomerase: fabA; 3-hydroxyacyl-[acyl-carrier-protein] dehydratase: fabZ.
(20) trans-Dodec-2-enoyl-[acp] <=> Dodecanoyl-[acyl-carrier protein]. Dodecanoyl-[acyl-carrier protein] + NAD+ <=> trans-Dodec-2-enoyl-[acp] + NADH + H+ (R04724, EC 1.3.1.9). Catalysed by enoyl-[acyl-carrier protein] reductase I: fabI. Alternatively: Dodecanoyl-[acyl-carrier protein] + NADP+ <=> trans-Dodec-2-enoyl-[acp] + NADPH + H+ (R04725, EC 1.3.1.10). Catalysed by enoyl-[acyl-carrier protein] reductase I: fabI.
(21) Dodecanoyl-[acyl-carrier protein] + Malonyl-[acyl-carrier protein] <=> 3-Oxotetradecanoyl-[acp]. Dodecanoyl-[acyl-carrier protein] + Malonyl-[acyl-carrier protein] <=> 3-Oxotetradecanoyl-[acp] + CO2 + Acyl-carrier protein (R04726, EC 2.3.1.179, 2.3.1.41). Catalysed by 3-oxoacyl-[acyl-carrier-protein] synthase I: fabB; 3-oxoacyl-[acyl-carrier-protein] synthase II: fabF.
(22) 3-Oxotetradecanoyl-[acp] <=> (3R)-3-Hydroxytetradecanoyl-[acyl-carrier protein]. (3R)-3-Hydroxytetradecanoyl-[acyl-carrier protein] + NADP+ <=> 3-Oxotetradecanoyl-[acp] + NADPH + H+ (R04566, EC 1.1.1.100). Catalysed by 3-oxoacyl-[acyl-carrier protein] reductase: fabG.
(23) (3R)-3-Hydroxytetradecanoyl-[acyl-carrier protein] <=> trans-Tetradec-2-enoyl-[acp]. (3R)-3-Hydroxytetradecanoyl-[acyl-carrier protein] <=> trans-Tetradec-2-enoyl-[acp] + H2O (R04568, EC 4.2.1.59). Catalysed by 3-hydroxyacyl-[acyl-carrier protein] dehydratase / trans-2-decenoyl-[acyl-carrier protein] isomerase: fabA; 3-hydroxyacyl-[acyl-carrier-protein] dehydratase: fabZ.
(24) trans-Tetradec-2-enoyl-[acp] <=> Tetradecanoyl-[acp]. Tetradecanoyl-[acp] + NAD+ <=> trans-Tetradec-2-enoyl-[acp] + NADH + H+ (R04966, EC 1.3.1.9). Catalysed by enoyl-[acyl-carrier protein] reductase I: fabI. Alternatively: Tetradecanoyl-[acp] + NADP+ <=> trans-Tetradec-2-enoyl-[acp] + NADPH + H+ (R04967, EC 1.3.1.10). Catalysed by enoyl-[acyl-carrier protein] reductase I: fabI.
(25) Tetradecanoyl-[acp] + Malonyl-[acyl-carrier protein] <=> 3-Oxohexadecanoyl-[acp]. Tetradecanoyl-[acp] + Malonyl-[acyl-carrier protein] <=> 3-Oxohexadecanoyl-[acp] + CO2 + Acyl-carrier protein (R04968, EC 2.3.1.179, 2.3.1.41). Catalysed by 3-oxoacyl-[acyl-carrier-protein] synthase I: fabB; 3-oxoacyl-[acyl-carrier-protein] synthase II: fabF.
(26) 3-Oxohexadecanoyl-[acp] <=> (3R)-3-Hydroxypalmitoyl-[acyl-carrier protein]. (3R)-3-Hydroxypalmitoyl-[acyl-carrier protein] + NADP+ <=> 3-Oxohexadecanoyl-[acp] + NADPH + H+ (R04543, EC 1.1.1.100). Catalysed by 3-oxoacyl-[acyl-carrier protein] reductase: fabG.
(27) (3R)-3-Hydroxypalmitoyl-[acyl-carrier protein] <=> trans-Hexadec-2-enoyl-[acp]. (3R)-3-Hydroxypalmitoyl-[acyl-carrier protein] <=> trans-Hexadec-2-enoyl-[acp] + H2O (R04544, EC 4.2.1.59). Catalysed by 3-hydroxyacyl-[acyl-carrier protein] dehydratase / trans-2-decenoyl-[acyl-carrier protein] isomerase: fabA; 3-hydroxyacyl-[acyl-carrier-protein] dehydratase: fabZ.
(28) trans-Hexadec-2-enoyl-[acp] <=> Hexadecanoyl-[acp]. Hexadecanoyl-[acp] + NAD+ <=> trans-Hexadec-2-enoyl-[acp] + NADH + H+ (R04969, EC 1.3.1.9). Catalysed by enoyl-[acyl-carrier protein] reductase I: fabI. Alternatively: Hexadecanoyl-[acp] + NADP+ <=> trans-Hexadec-2-enoyl-[acp] + NADPH + H+ (R04970, EC 1.3.1.10). Catalysed by enoyl-[acyl-carrier protein] reductase I: fabI.

beta-Oxidation (module M00087, complete in this genome)
(1) Palmitoyl-CoA <=> trans-Hexadec-2-enoyl-CoA. Palmitoyl-CoA + FAD <=> trans-Hexadec-2-enoyl-CoA + FADH2 (R01279, EC 1.3.8.7, 1.3.99.-). Catalysed by acyl-CoA dehydrogenase: SL1344_0833; acyl-CoA dehydrogenase: fadE (SL1344_0305).
(2) trans-Hexadec-2-enoyl-CoA <=> (S)-3-Hydroxyhexadecanoyl-CoA. (S)-3-Hydroxyhexadecanoyl-CoA <=> trans-Hexadec-2-enoyl-CoA + H2O (R04738, EC 4.2.1.17). Catalysed by 3-hydroxyacyl-CoA dehydrogenase / enoyl-CoA hydratase / 3-hydroxybutyryl-CoA epimerase: fadJ (SL1344_2357); 3-hydroxyacyl-CoA dehydrogenase / enoyl-CoA hydratase / 3-hydroxybutyryl-CoA epimerase / enoyl-CoA isomerase: fadB (SL1344_3936).
(3) (S)-3-Hydroxyhexadecanoyl-CoA <=> 3-Oxopalmitoyl-CoA. (S)-3-Hydroxyhexadecanoyl-CoA + NAD+ <=> 3-Oxopalmitoyl-CoA + NADH + H+ (R04737, EC 1.1.1.35). Catalysed by 3-hydroxyacyl-CoA dehydrogenase / enoyl-CoA hydratase / 3-hydroxybutyryl-CoA epimerase: fadJ; 3-hydroxyacyl-CoA dehydrogenase / enoyl-CoA hydratase / 3-hydroxybutyryl-CoA epimerase / enoyl-CoA isomerase: fadB.
(4) 3-Oxopalmitoyl-CoA <=> Tetradecanoyl-CoA + Acetyl-CoA. Tetradecanoyl-CoA + Acetyl-CoA <=> CoA + 3-Oxopalmitoyl-CoA (R03991, EC 2.3.1.16). Catalysed by acetyl-CoA acyltransferase: fadI (SL1344_2358), fadA (SL1344_3935).
(5) Tetradecanoyl-CoA <=> trans-Tetradec-2-enoyl-CoA. Tetradecanoyl-CoA + FAD <=> trans-Tetradec-2-enoyl-CoA + FADH2 (R03990, EC 1.3.8.7, 1.3.99.-). Catalysed by acyl-CoA dehydrogenase: SL1344_0833; acyl-CoA dehydrogenase: fadE.
(6) trans-Tetradec-2-enoyl-CoA <=> (S)-3-Hydroxytetradecanoyl-CoA. (S)-3-Hydroxytetradecanoyl-CoA <=> trans-Tetradec-2-enoyl-CoA + H2O (R04740, EC 4.2.1.17). Catalysed by 3-hydroxyacyl-CoA dehydrogenase / enoyl-CoA hydratase / 3-hydroxybutyryl-CoA epimerase: fadJ; 3-hydroxyacyl-CoA dehydrogenase / enoyl-CoA hydratase / 3-hydroxybutyryl-CoA epimerase / enoyl-CoA isomerase: fadB.
(7) (S)-3-Hydroxytetradecanoyl-CoA <=> 3-Oxotetradecanoyl-CoA. (S)-3-Hydroxytetradecanoyl-CoA + NAD+ <=> 3-Oxotetradecanoyl-CoA + NADH (R04739, EC 1.1.1.35). Catalysed by 3-hydroxyacyl-CoA dehydrogenase / enoyl-CoA hydratase / 3-hydroxybutyryl-CoA epimerase: fadJ; 3-hydroxyacyl-CoA dehydrogenase / enoyl-CoA hydratase / 3-hydroxybutyryl-CoA epimerase / enoyl-CoA isomerase: fadB.
(8) 3-Oxotetradecanoyl-CoA <=> Lauroyl-CoA + Acetyl-CoA. Lauroyl-CoA + Acetyl-CoA <=> CoA + 3-Oxotetradecanoyl-CoA (R03858, EC 2.3.1.16). Catalysed by acetyl-CoA acyltransferase: fadI, fadA.
(9) Lauroyl-CoA <=> 2-trans-Dodecenoyl-CoA. Lauroyl-CoA + FAD <=> 2-trans-Dodecenoyl-CoA + FADH2 (R03857, EC 1.3.8.7, 1.3.99.-). Catalysed by acyl-CoA dehydrogenase: SL1344_0833; acyl-CoA dehydrogenase: fadE.
(10) 2-trans-Dodecenoyl-CoA <=> (S)-3-Hydroxydodecanoyl-CoA. (S)-3-Hydroxydodecanoyl-CoA <=> 2-trans-Dodecenoyl-CoA + H2O (R04170, EC 4.2.1.17). Catalysed by 3-hydroxyacyl-CoA dehydrogenase / enoyl-CoA hydratase / 3-hydroxybutyryl-CoA epimerase: fadJ; 3-hydroxyacyl-CoA dehydrogenase / enoyl-CoA hydratase / 3-hydroxybutyryl-CoA epimerase / enoyl-CoA isomerase: fadB.
(11) (S)-3-Hydroxydodecanoyl-CoA <=> 3-Oxododecanoyl-CoA. (S)-3-Hydroxydodecanoyl-CoA + NAD+ <=> 3-Oxododecanoyl-CoA + NADH + H+ (R04741, EC 1.1.1.35). Catalysed by 3-hydroxyacyl-CoA dehydrogenase / enoyl-CoA hydratase / 3-hydroxybutyryl-CoA epimerase: fadJ; 3-hydroxyacyl-CoA dehydrogenase / enoyl-CoA hydratase / 3-hydroxybutyryl-CoA epimerase / enoyl-CoA isomerase: fadB.
(12) 3-Oxododecanoyl-CoA <=> Decanoyl-CoA + Acetyl-CoA. Decanoyl-CoA + Acetyl-CoA <=> CoA + 3-Oxododecanoyl-CoA (R04742, EC 2.3.1.16). Catalysed by acetyl-CoA acyltransferase: fadI, fadA.
(13) Decanoyl-CoA <=> trans-Dec-2-enoyl-CoA. Decanoyl-CoA + FAD <=> trans-Dec-2-enoyl-CoA + FADH2 (R04754, EC 1.3.8.7, 1.3.99.-). Catalysed by acyl-CoA dehydrogenase: SL1344_0833; acyl-CoA dehydrogenase: fadE.
(14) trans-Dec-2-enoyl-CoA <=> (S)-Hydroxydecanoyl-CoA. (S)-Hydroxydecanoyl-CoA <=> trans-Dec-2-enoyl-CoA + H2O (R04744, EC 4.2.1.17). Catalysed by 3-hydroxyacyl-CoA dehydrogenase / enoyl-CoA hydratase / 3-hydroxybutyryl-CoA epimerase: fadJ; 3-hydroxyacyl-CoA dehydrogenase / enoyl-CoA hydratase / 3-hydroxybutyryl-CoA epimerase / enoyl-CoA isomerase: fadB.
(15) (S)-Hydroxydecanoyl-CoA <=> 3-Oxodecanoyl-CoA. Reaction R04743. No gene is listed for this step.
(16) 3-Oxodecanoyl-CoA <=> Octanoyl-CoA + Acetyl-CoA. Octanoyl-CoA + Acetyl-CoA <=> CoA + 3-Oxodecanoyl-CoA (R03778, EC 2.3.1.16). Catalysed by acetyl-CoA acyltransferase: fadI, fadA.
(17) Octanoyl-CoA <=> trans-Oct-2-enoyl-CoA. Octanoyl-CoA + FAD <=> trans-Oct-2-enoyl-CoA + FADH2 (R03777, EC 1.3.8.7, 1.3.99.-). Catalysed by acyl-CoA dehydrogenase: SL1344_0833; acyl-CoA dehydrogenase: fadE.
(18) trans-Oct-2-enoyl-CoA <=> (S)-3-Hydroxyoctanoyl-CoA. (S)-3-Hydroxyoctanoyl-CoA <=> trans-Oct-2-enoyl-CoA + H2O (R04746, EC 4.2.1.17). Catalysed by 3-hydroxyacyl-CoA dehydrogenase / enoyl-CoA hydratase / 3-hydroxybutyryl-CoA epimerase: fadJ; 3-hydroxyacyl-CoA dehydrogenase / enoyl-CoA hydratase / 3-hydroxybutyryl-CoA epimerase / enoyl-CoA isomerase: fadB.
(19) (S)-3-Hydroxyoctanoyl-CoA <=> 3-Oxooctanoyl-CoA. (S)-3-Hydroxyoctanoyl-CoA + NAD+ <=> 3-Oxooctanoyl-CoA + NADH + H+ (R04745, EC 1.1.1.35). Catalysed by 3-hydroxyacyl-CoA dehydrogenase / enoyl-CoA hydratase / 3-hydroxybutyryl-CoA epimerase: fadJ; 3-hydroxyacyl-CoA dehydrogenase / enoyl-CoA hydratase / 3-hydroxybutyryl-CoA epimerase / enoyl-CoA isomerase: fadB.
(20) 3-Oxooctanoyl-CoA <=> Hexanoyl-CoA + Acetyl-CoA. Hexanoyl-CoA + Acetyl-CoA <=> CoA + 3-Oxooctanoyl-CoA (R04747, EC 2.3.1.16). Catalysed by acetyl-CoA acyltransferase: fadI, fadA.
(21) Hexanoyl-CoA <=> trans-Hex-2-enoyl-CoA. Hexanoyl-CoA + FAD <=> trans-Hex-2-enoyl-CoA + FADH2 (R04751, EC 1.3.8.7, 1.3.99.-). Catalysed by acyl-CoA dehydrogenase: SL1344_0833; acyl-CoA dehydrogenase: fadE.
(22) trans-Hex-2-enoyl-CoA <=> (S)-Hydroxyhexanoyl-CoA. (S)-Hydroxyhexanoyl-CoA <=> trans-Hex-2-enoyl-CoA + H2O (R04749, EC 4.2.1.17). Catalysed by 3-hydroxyacyl-CoA dehydrogenase / enoyl-CoA hydratase / 3-hydroxybutyryl-CoA epimerase: fadJ; 3-hydroxyacyl-CoA dehydrogenase / enoyl-CoA hydratase / 3-hydroxybutyryl-CoA epimerase / enoyl-CoA isomerase: fadB.
(23) (S)-Hydroxyhexanoyl-CoA <=> 3-Oxohexanoyl-CoA. (S)-Hydroxyhexanoyl-CoA + NAD+ <=> 3-Oxohexanoyl-CoA + NADH + H+ (R04748, EC 1.1.1.35). Catalysed by 3-hydroxyacyl-CoA dehydrogenase / enoyl-CoA hydratase / 3-hydroxybutyryl-CoA epimerase: fadJ; 3-hydroxyacyl-CoA dehydrogenase / enoyl-CoA hydratase / 3-hydroxybutyryl-CoA epimerase / enoyl-CoA isomerase: fadB.
(24) 3-Oxohexanoyl-CoA <=> Butanoyl-CoA + Acetyl-CoA. Acetyl-CoA + Butanoyl-CoA <=> CoA + 3-Oxohexanoyl-CoA (R01177, EC 2.3.1.16, 2.3.1.9). Catalysed by acetyl-CoA C-acetyltransferase: yqeF (SL1344_2997); acetyl-CoA acyltransferase: fadI, fadA.
(25) Butanoyl-CoA <=> Crotonoyl-CoA. Butanoyl-CoA + FAD <=> FADH2 + Crotonoyl-CoA (R01175, EC 1.3.8.7, 1.3.99.-). Catalysed by acyl-CoA dehydrogenase: SL1344_0833; acyl-CoA dehydrogenase: fadE.
(26) Crotonoyl-CoA <=> (S)-3-Hydroxybutanoyl-CoA. (S)-3-Hydroxybutanoyl-CoA <=> Crotonoyl-CoA + H2O (R03026, EC 4.2.1.17). Catalysed by 3-hydroxyacyl-CoA dehydrogenase / enoyl-CoA hydratase / 3-hydroxybutyryl-CoA epimerase: fadJ; 3-hydroxyacyl-CoA dehydrogenase / enoyl-CoA hydratase / 3-hydroxybutyryl-CoA epimerase / enoyl-CoA isomerase: fadB.
(27) (S)-3-Hydroxybutanoyl-CoA <=> Acetoacetyl-CoA. (S)-3-Hydroxybutanoyl-CoA + NAD+ <=> Acetoacetyl-CoA + NADH + H+ (R01975, EC 1.1.1.35). Catalysed by 3-hydroxyacyl-CoA dehydrogenase / enoyl-CoA hydratase / 3-hydroxybutyryl-CoA epimerase: fadJ; 3-hydroxyacyl-CoA dehydrogenase / enoyl-CoA hydratase / 3-hydroxybutyryl-CoA epimerase / enoyl-CoA isomerase: fadB.
(28) Acetoacetyl-CoA <=> Acetyl-CoA. 2 Acetyl-CoA <=> CoA + Acetoacetyl-CoA (R00238, EC 2.3.1.16, 2.3.1.9). Catalysed by acetyl-CoA C-acetyltransferase: yqeF; acetyl-CoA acyltransferase: fadI, fadA.

Tetrahydrofolate biosynthesis, GTP => THF (module M00126, complete in this genome)
(1) GTP <=> Formamidopyrimidine nucleoside triphosphate. GTP + H2O <=> Formamidopyrimidine nucleoside triphosphate (R00428, EC 3.5.4.16). Catalysed by GTP cyclohydrolase IA: folE (SL1344_2170).
(2) Formamidopyrimidine nucleoside triphosphate <=> 2,5-Diaminopyrimidine nucleoside triphosphate. Formamidopyrimidine nucleoside triphosphate + H2O <=> 2,5-Diaminopyrimidine nucleoside triphosphate + Formate (R05046, EC 3.5.4.16). Catalysed by GTP cyclohydrolase IA: folE.
(3) 2,5-Diaminopyrimidine nucleoside triphosphate <=> 2,5-Diamino-6-(5'-triphosphoryl-3',4'-trihydroxy-2'-oxopentyl)-amino-4-oxopyrimidine (R05048, EC 3.5.4.16). Catalysed by GTP cyclohydrolase IA: folE.
(4) 2,5-Diamino-6-(5'-triphosphoryl-3',4'-trihydroxy-2'-oxopentyl)-amino-4-oxopyrimidine <=> 7,8-Dihydroneopterin 3'-triphosphate. 7,8-Dihydroneopterin 3'-triphosphate + H2O <=> 2,5-Diamino-6-(5'-triphosphoryl-3',4'-trihydroxy-2'-oxopentyl)-amino-4-oxopyrimidine (R04639, EC 3.5.4.16). Catalysed by GTP cyclohydrolase IA: folE.
(5) 7,8-Dihydroneopterin 3'-triphosphate <=> Dihydroneopterin phosphate. 7,8-Dihydroneopterin 3'-triphosphate + H2O <=> Dihydroneopterin phosphate + Diphosphate (R04638, EC 3.6.1.67). Catalysed by dihydroneopterin triphosphate diphosphatase: ntpA (SL1344_1835).
(6) Dihydroneopterin phosphate <=> 7,8-Dihydroneopterin. Reaction R04621. No gene is listed for this step.
(7) 7,8-Dihydroneopterin <=> 6-(Hydroxymethyl)-7,8-dihydropterin. 7,8-Dihydroneopterin <=> Glycolaldehyde + 6-(Hydroxymethyl)-7,8-dihydropterin (R03504, EC 4.1.2.25). Catalysed by 7,8-dihydroneopterin aldolase/epimerase/oxygenase: folB (SL1344_3179).
(8) 6-(Hydroxymethyl)-7,8-dihydropterin <=> 6-Hydroxymethyl-7,8-dihydropterin diphosphate. ATP + 6-(Hydroxymethyl)-7,8-dihydropterin <=> AMP + 6-Hydroxymethyl-7,8-dihydropterin diphosphate (R03503, EC 2.7.6.3). Catalysed by 2-amino-4-hydroxy-6-hydroxymethyldihydropteridine diphosphokinase: folK (SL1344_0184).
(9) From the product of step 7: 6-(Hydroxymethyl)-7,8-dihydropterin <=> Dihydropteroate. 6-(Hydroxymethyl)-7,8-dihydropterin + 4-Aminobenzoate <=> Dihydropteroate + H2O (R03066, EC 2.5.1.15). Catalysed by dihydropteroate synthase: folP (SL1344_3266); dihydropteroate synthase type 2: sulII (SL1344_P3_0001).
(10) From the product of step 8: 6-Hydroxymethyl-7,8-dihydropterin diphosphate <=> Dihydropteroate. 6-Hydroxymethyl-7,8-dihydropterin diphosphate + 4-Aminobenzoate <=> Diphosphate + Dihydropteroate (R03067, EC 2.5.1.15). Catalysed by dihydropteroate synthase: folP; dihydropteroate synthase type 2: sulII.
(11) Dihydropteroate <=> Dihydrofolate. ATP + Dihydropteroate + L-Glutamate <=> ADP + Orthophosphate + Dihydrofolate (R02237, EC 6.3.2.12, 6.3.2.17). Catalysed by dihydrofolate synthase / folylpolyglutamate synthase: folC (SL1344_2334).
(12) Dihydrofolate <=> Tetrahydrofolate. Tetrahydrofolate + NAD+ <=> Dihydrofolate + NADH + H+ (R00936, EC 1.5.1.3). Catalysed by dihydrofolate reductase: folA (SL1344_0088). Alternatively: Tetrahydrofolate + NADP+ <=> Dihydrofolate + NADPH + H+ (R00939, EC 1.5.1.3). Catalysed by dihydrofolate reductase: folA.

De novo purine biosynthesis, PRPP + glutamine => IMP (module M00048, complete in this genome)
(1) 5-Phospho-alpha-D-ribose 1-diphosphate + L-Glutamine <=> 5-Phosphoribosylamine. 5-Phosphoribosylamine + Diphosphate + L-Glutamate <=> L-Glutamine + 5-Phospho-alpha-D-ribose 1-diphosphate + H2O (R01072, EC 2.4.2.14). Catalysed by amidophosphoribosyltransferase: purF (SL1344_2331).
(2) 5-Phosphoribosylamine <=> 5'-Phosphoribosylglycinamide. ATP + 5-Phosphoribosylamine + Glycine <=> ADP + Orthophosphate + 5'-Phosphoribosylglycinamide (R04144, EC 6.3.4.13). Catalysed by phosphoribosylamine---glycine ligase: purD (SL1344_4114).
(3) 5'-Phosphoribosylglycinamide <=> 5'-Phosphoribosyl-N-formylglycinamide. 10-Formyltetrahydrofolate + 5'-Phosphoribosylglycinamide <=> Tetrahydrofolate + 5'-Phosphoribosyl-N-formylglycinamide (R04325, EC 2.1.2.2). Catalysed by phosphoribosylglycinamide formyltransferase 1: purN (SL1344_2463). Alternatively: Formate + ATP + 5'-Phosphoribosylglycinamide <=> ADP + Orthophosphate + 5'-Phosphoribosyl-N-formylglycinamide (R06974, EC 6.3.1.21). Catalysed by phosphoribosylglycinamide formyltransferase 2: purT (SL1344_1817).
(4) 5'-Phosphoribosyl-N-formylglycinamide <=> 2-(Formamido)-N1-(5'-phosphoribosyl)acetamidine. ATP + 5'-Phosphoribosyl-N-formylglycinamide + L-Glutamine + H2O <=> ADP + Orthophosphate + 2-(Formamido)-N1-(5'-phosphoribosyl)acetamidine + L-Glutamate (R04463, EC 6.3.5.3). Catalysed by phosphoribosylformylglycinamidine synthase: purG (SL1344_2527).
(5) 2-(Formamido)-N1-(5'-phosphoribosyl)acetamidine <=> Aminoimidazole ribotide. ATP + 2-(Formamido)-N1-(5'-phosphoribosyl)acetamidine <=> ADP + Orthophosphate + Aminoimidazole ribotide (R04208, EC 6.3.3.1). Catalysed by phosphoribosylformylglycinamidine cyclo-ligase: purM (SL1344_2462).
(6) Aminoimidazole ribotide <=> 5-Carboxyamino-1-(5-phospho-D-ribosyl)imidazole. ATP + Aminoimidazole ribotide + HCO3- <=> ADP + Orthophosphate + 5-Carboxyamino-1-(5-phospho-D-ribosyl)imidazole (R07404, EC 6.3.4.18). Catalysed by 5-(carboxyamino)imidazole ribonucleotide synthase: purK (SL1344_0526).
(7) 5-Carboxyamino-1-(5-phospho-D-ribosyl)imidazole <=> 1-(5-Phospho-D-ribosyl)-5-amino-4-imidazolecarboxylate (R07405, EC 5.4.99.18). Catalysed by 5-(carboxyamino)imidazole ribonucleotide mutase: purE (SL1344_0527).
(8) 1-(5-Phospho-D-ribosyl)-5-amino-4-imidazolecarboxylate <=> 1-(5'-Phosphoribosyl)-5-amino-4-(N-succinocarboxamide)-imidazole. ATP + 1-(5-Phospho-D-ribosyl)-5-amino-4-imidazolecarboxylate + L-Aspartate <=> ADP + Orthophosphate + 1-(5'-Phosphoribosyl)-5-amino-4-(N-succinocarboxamide)-imidazole (R04591, EC 6.3.2.6). Catalysed by phosphoribosylaminoimidazole-succinocarboxamide synthase: purC (SL1344_2450).
(9) 1-(5'-Phosphoribosyl)-5-amino-4-(N-succinocarboxamide)-imidazole <=> 1-(5'-Phosphoribosyl)-5-amino-4-imidazolecarboxamide. 1-(5'-Phosphoribosyl)-5-amino-4-(N-succinocarboxamide)-imidazole <=> Fumarate + 1-(5'-Phosphoribosyl)-5-amino-4-imidazolecarboxamide (R04559, EC 4.3.2.2). Catalysed by adenylosuccinate lyase: purB (SL1344_1170).
(10) 1-(5'-Phosphoribosyl)-5-amino-4-imidazolecarboxamide <=> 1-(5'-Phosphoribosyl)-5-formamido-4-imidazolecarboxamide. 10-Formyltetrahydrofolate + 1-(5'-Phosphoribosyl)-5-amino-4-imidazolecarboxamide <=> Tetrahydrofolate + 1-(5'-Phosphoribosyl)-5-formamido-4-imidazolecarboxamide (R04560, EC 2.1.2.3). Catalysed by phosphoribosylaminoimidazolecarboxamide formyltransferase / IMP cyclohydrolase: purH (SL1344_4115).
(11) 1-(5'-Phosphoribosyl)-5-formamido-4-imidazolecarboxamide <=> IMP. IMP + H2O <=> 1-(5'-Phosphoribosyl)-5-formamido-4-imidazolecarboxamide (R01127, EC 3.5.4.10). Catalysed by phosphoribosylaminoimidazolecarboxamide formyltransferase / IMP cyclohydrolase: purH.

Pentose phosphate pathway (Pentose phosphate cycle) (module M00004, complete in this genome)
(1) beta-D-Glucose 6-phosphate <=> D-Glucono-1,5-lactone 6-phosphate. beta-D-Glucose 6-phosphate + NADP+ <=> D-Glucono-1,5-lactone 6-phosphate + NADPH + H+ (R02736, EC 1.1.1.363, 1.1.1.49). Catalysed by glucose-6-phosphate 1-dehydrogenase: zwf (SL1344_1820). Alternatively: beta-D-Glucose 6-phosphate + NAD+ <=> D-Glucono-1,5-lactone 6-phosphate + NADH + H+ (R10907, EC 1.1.1.363). Catalysed by glucose-6-phosphate 1-dehydrogenase: zwf.
(2) D-Glucono-1,5-lactone 6-phosphate <=> 6-Phospho-D-gluconate. D-Glucono-1,5-lactone 6-phosphate + H2O <=> 6-Phospho-D-gluconate (R02035, EC 3.1.1.31). Catalysed by 6-phosphogluconolactonase: ybhE (SL1344_0762).
(3) 6-Phospho-D-gluconate <=> D-Ribulose 5-phosphate. 6-Phospho-D-gluconate + NADP+ <=> D-Ribulose 5-phosphate + CO2 + NADPH + H+ (R01528, EC 1.1.1.44). Catalysed by 6-phosphogluconate dehydrogenase: gnd (SL1344_2058). Alternatively: 6-Phospho-D-gluconate + NAD+ <=> D-Ribulose 5-phosphate + CO2 + NADH + H+ (R10221, EC 1.1.1.343). Catalysed by 6-phosphogluconate dehydrogenase: gnd.
(4) D-Ribulose 5-phosphate <=> D-Xylulose 5-phosphate (R01529, EC 5.1.3.1). Catalysed by ribulose-phosphate 3-epimerase: rpe (SL1344_3450), SL1344_4029.
(5) From the product of step 3: D-Ribulose 5-phosphate <=> D-Ribose 5-phosphate. D-Ribose 5-phosphate <=> D-Ribulose 5-phosphate (R01056, EC 5.3.1.6). Catalysed by ribose 5-phosphate isomerase A: rpiA (SL1344_3039).
(6) D-Ribose 5-phosphate + D-Xylulose 5-phosphate <=> Sedoheptulose 7-phosphate + D-Glyceraldehyde 3-phosphate. Sedoheptulose 7-phosphate + D-Glyceraldehyde 3-phosphate <=> D-Ribose 5-phosphate + D-Xylulose 5-phosphate (R01641, EC 2.2.1.1). Catalysed by transketolase: SL1344_2309, SL1344_2310, tktB (SL1344_2437), tktA (SL1344_3052).
(7) Sedoheptulose 7-phosphate + D-Glyceraldehyde 3-phosphate <=> D-Erythrose 4-phosphate + D-Fructose 6-phosphate (R08575, EC 2.2.1.2). Catalysed by transaldolase: talB (SL1344_0007), tal (SL1344_2436).
(8) D-Erythrose 4-phosphate + D-Xylulose 5-phosphate <=> D-Fructose 6-phosphate + D-Glyceraldehyde 3-phosphate. D-Fructose 6-phosphate + D-Glyceraldehyde 3-phosphate <=> D-Erythrose 4-phosphate + D-Xylulose 5-phosphate (R01067, EC 2.2.1.1). Catalysed by transketolase: SL1344_2309, SL1344_2310, tktB, tktA.
(9) D-Fructose 6-phosphate <=> alpha-D-Glucose 6-phosphate. alpha-D-Glucose 6-phosphate <=> D-Fructose 6-phosphate (R13199, EC 5.3.1.9). Catalysed by glucose-6-phosphate isomerase: pgi (SL1344_4157); glucose-6-phosphate isomerase, archaeal: SL1344_2741.
(10) alpha-D-Glucose 6-phosphate <=> beta-D-Glucose 6-phosphate (R02739, EC 5.1.3.15, 5.3.1.9). Catalysed by glucose-6-phosphate 1-epimerase: yeaD (SL1344_1224); glucose-6-phosphate isomerase: pgi; glucose-6-phosphate isomerase, archaeal: SL1344_2741.

Citrate cycle (TCA cycle, Krebs cycle) (module M00009, complete in this genome)
(1) Acetyl-CoA + Oxaloacetate <=> Citrate. Citrate + CoA <=> Acetyl-CoA + H2O + Oxaloacetate (R00351, EC 2.3.3.1, 2.3.3.5). Catalysed by citrate synthase: gltA (SL1344_0712); 2-methylcitrate synthase: prpC (SL1344_0364).
(2) Citrate <=> Isocitrate. Citrate <=> cis-Aconitate + H2O (R01325, EC 4.2.1.3). Catalysed by aconitate hydratase: acnA (SL1344_1644); aconitate hydratase 2 / 2-methylisocitrate dehydratase: acnB (SL1344_0159). Then: Isocitrate <=> cis-Aconitate + H2O (R01900, EC 4.2.1.3). Catalysed by aconitate hydratase: acnA; aconitate hydratase 2 / 2-methylisocitrate dehydratase: acnB. Alternatively: Citrate <=> Isocitrate (R01324, EC 4.2.1.3). Catalysed by aconitate hydratase: acnA; aconitate hydratase 2 / 2-methylisocitrate dehydratase: acnB.
